Nitrotoluene degradation - Herbaspirillum seropedicae Z67
KEGG pathway hsz00633
Organism: Herbaspirillum seropedicae Z67 (Prokaryotes > Bacteria > Betaproteobacteria > Herbaspirillum)
Derived from the reference map by orthology, which does not show that the pathway is active here.
Class: Metabolism > Xenobiotics biodegradation and metabolism

Reactions
Trinitrotoluene => 4-Hydroxylamino-2,6-dinitrotoluene. Trinitrotoluene + 2 NADPH + 2 H+ <=> 4-Hydroxylamino-2,6-dinitrotoluene + 2 NADP+ + H2O (R08014, EC 1.-.-.-). Catalysed by nitroreductase / dihydropteridine reductase: ACP92_18795; N-ethylmaleimide reductase: ACP92_15610.
Trinitrotoluene => 4-Hydroxylamino-2,6-dinitrotoluene. Trinitrotoluene + 2 NADH + 2 H+ <=> 4-Hydroxylamino-2,6-dinitrotoluene + 2 NAD+ + H2O (R08017, EC 1.-.-.-). Catalysed by nitroreductase / dihydropteridine reductase: ACP92_18795; N-ethylmaleimide reductase: ACP92_15610.
Trinitrotoluene => 2-Hydroxylamino-4,6-dinitrotoluene. Trinitrotoluene + 2 NADH + 2 H+ <=> 2-Hydroxylamino-4,6-dinitrotoluene + 2 NAD+ + H2O (R08042, EC 1.-.-.-). Catalysed by nitroreductase / dihydropteridine reductase: ACP92_18795; N-ethylmaleimide reductase: ACP92_15610.
